AGORA2 Mycobacterium abscessus 3A 0930 S: Sulfur metabolism
Organism: Mycobacterium abscessus 3A 0930 S
9 reactions and 23 genes.
Reactions are grouped by the subsystem they have in other AGORA2 strains.

- Menaquinol 8 + Phosphoadenosine phosphosulfate → 2 H+ + Menaquinone 8 + adenosine 3,5-bismonophosphate(4-) + Sulfite in the cytoplasm. Adenosine phosphosulfate reductase (Menaquinol) (EC 1.8.4.8), encoded by 1001719.3.1366_12.peg.
- AMP + FAD + 2 H+ + Sulfite ⇌ 5-adenylyl sulfate(2-) + FADH2 in the cytoplasm. AMP,sulfite:(FAD) oxidoreductase (EC 1.8.99.2), encoded by HJ92_RS16480 and HJ92_RS16500. MetaNetX MNXR85785.
- 3 Oxidized ferredoxin + 3 H2O + Hydrogen sulfide ⇌ 3 Reduced ferredoxin + 2 H+ + Sulfite in the cytoplasm. Sulfite reductase (ferredoxin) (EC 1.8.7.1), encoded by HJ92_RS18820. MetaNetX MNXR84814.
- 5 H+ + 3 NADPH + Sulfite → 3 H2O + Hydrogen sulfide + 3 NADP+ in the cytoplasm. sulfite reductase (NADPH2) (EC 1.8.1.2), encoded by 1001719.3.1367_16.peg or 1001719.3.2050_15.peg or 1001719.3.2096_15.peg or 1001719.3.2102_15.peg.
- ATP + GTP + H2O + sulfate → 5-adenylyl sulfate(2-) + GDP + phosphate + Diphosphate in the cytoplasm. Sulfate adenyltransferase (EC 2.7.7.4), encoded by (HJ92_RS19485 or HJ92_RS18835 or HJ92_RS04620) and (HJ92_RS19480 or HJ92_RS04625 or HJ92_RS18830). MetaNetX MNXR69878.
- 2-Oxoglutarate + O2 + Taurine → Aminoacetaldehyde + CO2 + H+ + Sulfite + Succinate in the cytoplasm. Taurine dioxygenase (EC 1.14.11.17), encoded by HJ92_RS04485 or HJ92_RS00500. MetaNetX MNXR69939.
- Reduced FMN + O2 + Taurine → Aminoacetaldehyde + FMN + H2O + H+ + Sulfite in the cytoplasm. FMN-dependent monooxygenase taurine, encoded by HJ92_RS16600. MetaNetX MNXR82821.
- H2O + Phosphoadenosine phosphosulfate + Reduced thioredoxin → AMP + 2 H+ + phosphate + Sulfite + Oxidized thioredoxin in the cytoplasm. AMP,sulfite:thioredoxin-disulfide oxidoreductase(adenosine-5-phosphosulfate-forming) (EC 1.8.4.10), encoded by HJ92_RS18825 and HJ92_RS18825. MetaNetX MNXR81713.
- H+ + NADPH + Oxidized thioredoxin ⇌ NADP+ + Reduced thioredoxin in the cytoplasm. Thioredoxin reductase (EC 1.8.1.9), encoded by HJ92_RS00860 or HJ92_RS00985 or HJ92_RS00990 or HJ92_RS09825 or HJ92_RS09830. MetaNetX MNXR84310.